AGORA2 Leuconostoc gelidum subsp gasicomitatum C122c: Fatty acid synthesis
Organism: Leuconostoc gelidum subsp gasicomitatum C122c
77 reactions and 8 genes.
Reactions are grouped by the subsystem they have in other AGORA2 strains.

- H+ + Malonyl-[acyl-carrier protein] + Octanoyl-ACP (n-C8:0ACP) => 3-Oxodecanoyl-[acyl-carrier protein] + acyl carrier protein + CO2 in the cytoplasm. 3-oxoacyl-[acyl-carrier-protein] synthase (n-C10:0) (EC 2.3.1.41), encoded by (C122C_RS04690 or C122C_RS02800) and C122C_RS04715.
- 3-Oxodecanoyl-[acyl-carrier protein] + H+ + NADPH <=> (R)-3-Hydroxydecanoyl-[acyl-carrier protein] + NADP+ in the cytoplasm. 3-oxoacyl-[acyl-carrier-protein] reductase (n-C10:0) (EC 1.1.1.100), encoded by C122C_RS06300 or C122C_RS07485 or C122C_RS09835 or C122C_RS09925 or C122C_RS04710.
- 10-methyl-undecanoyl-ACP + H+ + Malonyl-[acyl-carrier protein] => 12-methyl-3-oxo-tridecanoyl-ACP + acyl carrier protein + CO2 in the cytoplasm. 10-methyl-undecanoyl-ACPmalonyl-[acyl-carrier-protein] C-acyltransferase (decarboxylating) (EC 2.3.1.41), encoded by C122C_RS04715 and (C122C_RS04690 or C122C_RS02800).
- 12-methyl-3-oxo-tridecanoyl-ACP + H+ + NADPH <=> 12-methyl-3-hydroxy-tridecanoyl-ACP + NADP+ in the cytoplasm. 12-methyl-3-oxo-tridecanoyl-ACPNADP+ oxidoreductase (EC 1.1.1.100), encoded by C122C_RS06300 or C122C_RS09835 or C122C_RS07485 or C122C_RS04710 or C122C_RS09925.
- Decanoyl-ACP (n-C10:0ACP) + H+ + Malonyl-[acyl-carrier protein] => 3-Oxododecanoyl-[acyl-carrier protein] + acyl carrier protein + CO2 in the cytoplasm. 3-oxoacyl-[acyl-carrier-protein] synthase (n-C12:0) (EC 2.3.1.41), encoded by C122C_RS04715 and (C122C_RS04690 or C122C_RS02800).
- 3-Oxododecanoyl-[acyl-carrier protein] + H+ + NADPH <=> (R)-3-Hydroxydodecanoyl-[acyl-carrier protein] + NADP+ in the cytoplasm. 3-oxoacyl-[acyl-carrier-protein] reductase (n-C12:0) (EC 1.1.1.100), encoded by C122C_RS04710 or C122C_RS09925 or C122C_RS06300 or C122C_RS07485 or C122C_RS09835.
- 12-methyl-tridecanoyl-ACP + H+ + Malonyl-[acyl-carrier protein] => 14-methyl-3-oxo-pentadecanoyl-ACP + acyl carrier protein + CO2 in the cytoplasm. 12-methyl-tridecanoyl-ACPmalonyl-[acyl-carrier-protein] C-acyltransferase (decarboxylating) (EC 2.3.1.41), encoded by (C122C_RS04690 or C122C_RS02800) and C122C_RS04715.
- 14-methyl-3-oxo-pentadecanoyl-ACP + H+ + NADPH <=> 14-methyl-3-hydroxy-pentadecanoyl-ACP + NADP+ in the cytoplasm. 14-methyl-3-oxo-pentadecanoyl-ACPNADP+ oxidoreductase (EC 1.1.1.100), encoded by C122C_RS09925 or C122C_RS04710 or C122C_RS09835 or C122C_RS07485 or C122C_RS06300.
- Dodecanoyl-ACP (n-C12:0ACP) + H+ + Malonyl-[acyl-carrier protein] => 3-Oxotetradecanoyl-[acyl-carrier protein] + acyl carrier protein + CO2 in the cytoplasm. 3-oxoacyl-[acyl-carrier-protein] synthase (n-C14:0) (EC 2.3.1.41), encoded by (C122C_RS04690 or C122C_RS02800) and C122C_RS04715.
- 3-Oxotetradecanoyl-[acyl-carrier protein] + H+ + NADPH <=> (R)-3-Hydroxytetradecanoyl-[acyl-carrier protein] + NADP+ in the cytoplasm. 3-oxoacyl-[acyl-carrier-protein] reductase (n-C14:0) (EC 1.1.1.100), encoded by C122C_RS04710 or C122C_RS09925 or C122C_RS06300 or C122C_RS09835 or C122C_RS07485.
- H+ + Malonyl-[acyl-carrier protein] + Myristoyl-ACP (n-C14:0ACP) => 3-Oxohexadecanoyl-[acyl-carrier protein] + acyl carrier protein + CO2 in the cytoplasm. 3-oxoacyl-[acyl-carrier-protein] synthase (n-C16:0) (EC 2.3.1.41), encoded by C122C_RS04715 and (C122C_RS02800 or C122C_RS04690).
- 3-Oxohexadecanoyl-[acyl-carrier protein] + H+ + NADPH <=> R-3-hydroxypalmitoyl-[acyl-carrier protein] + NADP+ in the cytoplasm. 3-oxoacyl-[acyl-carrier-protein] reductase (n-C16:0) (EC 1.1.1.100), encoded by C122C_RS04710 or C122C_RS09925 or C122C_RS09835 or C122C_RS07485 or C122C_RS06300.
- H+ + Malonyl-[acyl-carrier protein] + Palmitoyl-ACP (n-C16:0ACP) => 3-Oxooctadecanoyl-[acyl-carrier protein] + acyl carrier protein + CO2 in the cytoplasm. 3-oxoacyl-[acyl-carrier-protein] synthase (n-C18:0) (EC 2.3.1.41), encoded by (C122C_RS04690 or C122C_RS02800) and C122C_RS04715.
- 3-Oxooctadecanoyl-[acyl-carrier protein] + H+ + NADPH <=> (R)-3-Hydroxyoctadecanoyl-[acyl-carrier protein] + NADP+ in the cytoplasm. 3-oxoacyl-[acyl-carrier-protein] reductase (n-C18:0) (EC 1.1.1.100), encoded by C122C_RS09925 or C122C_RS04710 or C122C_RS09835 or C122C_RS07485 or C122C_RS06300.
- 2-methylpropionyl-ACP,isobutyryl-ACP + H+ + Malonyl-[acyl-carrier protein] => 4-methyl-3-oxo-pentanoyl-ACP + acyl carrier protein + CO2 in the cytoplasm. 2-methylpropionyl-ACPmalonyl-[acyl-carrier-protein] C-acyltransferase (decarboxylating) (EC 2.3.1.41), encoded by C122C_RS04715 and (C122C_RS02800 or C122C_RS04690).
- 4-methyl-3-oxo-pentanoyl-ACP + H+ + NADPH <=> 4-methyl-3-hydroxy-pentanoyl-ACP + NADP+ in the cytoplasm. 4-methyl-3-oxo-pentanoyl-ACPNADP+ oxidoreductase (EC 1.1.1.100), encoded by C122C_RS06300 or C122C_RS07485 or C122C_RS09835 or C122C_RS09925 or C122C_RS04710.
- 3-methylbutanoyl-ACP,isovaleryl-ACP + H+ + Malonyl-[acyl-carrier protein] => 5-methyl-3-oxo-hexanoyl-ACP + acyl carrier protein + CO2 in the cytoplasm. 3-methylbutanoyl-ACPmalonyl-[acyl-carrier-protein] C-acyltransferase (decarboxylating) (EC 2.3.1.41), encoded by C122C_RS04715 and (C122C_RS02800 or C122C_RS04690).
- 5-methyl-3-oxo-hexanoyl-ACP + H+ + NADPH <=> 5-methyl-3-hydroxy-hexanoyl-ACP + NADP+ in the cytoplasm. 5-methyl-3-oxo-hexanoyl-ACPNADP+ oxidoreductase (EC 1.1.1.100), encoded by C122C_RS04710 or C122C_RS09925 or C122C_RS07485 or C122C_RS09835 or C122C_RS06300.
- 5-methyl-3-hydroxy-hexanoyl-ACP => 5-methyl-trans-hex-2-enoyl-ACP + H2O in the cytoplasm. 5-methyl-3-hydroxy-hexanoyl-ACP hydro-lyase (EC 4.2.1.59), no gene assigned.
- 5-methyl-trans-hex-2-enoyl-ACP + H+ + NADPH => 5-methyl-hexanoyl-ACP + NADP+ in the cytoplasm. 5mthex2eACP[c][e]:nad[c]P+ oxidoreductase (A-specific) (EC 1.3.1.10), no gene assigned.
- 5-methyl-hexanoyl-ACP + H+ + Malonyl-[acyl-carrier protein] => 7-methyl-3-oxo-octanoyl-ACP + acyl carrier protein + CO2 in the cytoplasm. 5-methyl-hexanoyl-ACPmalonyl-[acyl-carrier-protein] C-acyltransferase (decarboxylating) (EC 2.3.1.41), encoded by C122C_RS04715 and (C122C_RS04690 or C122C_RS02800).
- 7-methyl-3-oxo-octanoyl-ACP + H+ + NADPH <=> 7-methyl-3-hydroxy-octanoyl-ACP + NADP+ in the cytoplasm. 7-methyl-3-oxo-octanoyl-ACPNADP+ oxidoreductase (EC 1.1.1.100), encoded by C122C_RS07485 or C122C_RS09835 or C122C_RS06300 or C122C_RS09925 or C122C_RS04710.
- 7-methyl-3-hydroxy-octanoyl-ACP => 7-methyl-trans-oct-2-enoyl-ACP + H2O in the cytoplasm. 7-methyl-3-hydroxy-octanoyl-ACP hydro-lyase (EC 4.2.1.59), no gene assigned.
- 7-methyl-trans-oct-2-enoyl-ACP + H+ + NADPH => 7-methyl-octanoyl-ACP + NADP+ in the cytoplasm. 7mtoct2eACP[c][e]:nad[c]P+ oxidoreductase (A-specific) (EC 1.3.1.10), no gene assigned.
- 7-methyl-octanoyl-ACP + H+ + Malonyl-[acyl-carrier protein] => 9-methyl-3-oxo-decanoyl-ACP + acyl carrier protein + CO2 in the cytoplasm. 7-methyl-octanoyl-ACPmalonyl-[acyl-carrier-protein] C-acyltransferase (decarboxylating) (EC 2.3.1.41), encoded by (C122C_RS02800 or C122C_RS04690) and C122C_RS04715.
- 9-methyl-3-oxo-decanoyl-ACP + H+ + NADPH <=> 9-methyl-3-hydroxy-decanoyl-ACP + NADP+ in the cytoplasm. 9-methyl-3-oxo-decanoyl-ACPNADP+ oxidoreductase (EC 1.1.1.100), encoded by C122C_RS07485 or C122C_RS09835 or C122C_RS06300 or C122C_RS09925 or C122C_RS04710.
- 9-methyl-3-hydroxy-decanoyl-ACP => 9-methyl-trans-dec-2-enoyl-ACP + H2O in the cytoplasm. 9-methyl-3-hydroxy-decanoyl-ACP hydro-lyase (EC 4.2.1.59), no gene assigned.
- 9-methyl-trans-dec-2-enoyl-ACP + H+ + NADH => 9-methyl-decanoyl-ACP + NAD+ in the cytoplasm. 9-methyl-trans-dec-2-enoyl-ACPNAD+ oxidoreductase (A-specific) (EC 1.3.1.9), no gene assigned.
- 9-methyl-decanoyl-ACP + H+ + Malonyl-[acyl-carrier protein] => 11-methyl-3-oxo-dodecanoyl-ACP + acyl carrier protein + CO2 in the cytoplasm. 9-methyl-decanoyl-ACPmalonyl-[acyl-carrier-protein] C-acyltransferase (decarboxylating) (EC 2.3.1.41), encoded by (C122C_RS04690 or C122C_RS02800) and C122C_RS04715.
- 11-methyl-3-oxo-dodecanoyl-ACP + H+ + NADPH <=> 11-methyl-3-hydroxy-dodecanoyl-ACP + NADP+ in the cytoplasm. 11-methyl-3-oxo-dodecanoyl-ACPNADP+ oxidoreductase (EC 1.1.1.100), encoded by C122C_RS06300 or C122C_RS07485 or C122C_RS09835 or C122C_RS04710 or C122C_RS09925.
- 11-methyl-3-hydroxy-dodecanoyl-ACP => 11-methyl-trans-dodec-2-enoyl-ACP + H2O in the cytoplasm. 11-methyl-3-hydroxy-dodecanoyl-ACP hydro-lyase (EC 4.2.1.59), no gene assigned.
- 11-methyl-trans-dodec-2-enoyl-ACP + H+ + NADH => 11-methyl-dodecanoyl-ACP + NAD+ in the cytoplasm. 11-methyl-trans-dodec-2-enoyl-ACPNAD+ oxidoreductase (A-specific) (EC 1.3.1.9), no gene assigned.
- 11-methyl-dodecanoyl-ACP + H+ + Malonyl-[acyl-carrier protein] => 13-methyl-3-oxo-tetra-decanoyl-ACP + acyl carrier protein + CO2 in the cytoplasm. 11-methyl-dodecanoyl-ACPmalonyl-[acyl-carrier-protein] C-acyltransferase (decarboxylating) (EC 2.3.1.41), encoded by C122C_RS04715 and (C122C_RS02800 or C122C_RS04690).
- 13-methyl-3-oxo-tetra-decanoyl-ACP + H+ + NADPH <=> 13-methyl-3-hydroxy-tetra-decanoyl-ACP + NADP+ in the cytoplasm. 13-methyl-3-oxo-tetra-decanoyl-ACPNADP+ oxidoreductase (EC 1.1.1.100), encoded by C122C_RS09835 or C122C_RS07485 or C122C_RS06300 or C122C_RS09925 or C122C_RS04710.
- 13-methyl-3-hydroxy-tetra-decanoyl-ACP => 13-methyl-trans-tetra-dec-2-enoyl-ACP + H2O in the cytoplasm. 13-methyl-3-hydroxy-tetra-decanoyl-ACP hydro-lyase (EC 4.2.1.59), no gene assigned.
- 13-methyl-trans-tetra-dec-2-enoyl-ACP + H+ + NADH => 13-methyl-tetra-decanoyl-ACP + NAD+ in the cytoplasm. 13-methyl-trans-tetra-dec-2-enoyl-ACPNAD+ oxidoreductase (A-specific) (EC 1.3.1.9), no gene assigned.
- 13-methyl-tetra-decanoyl-ACP + H+ + Malonyl-[acyl-carrier protein] => 15-methyl-3-oxo-hexa-decanoyl-ACP + acyl carrier protein + CO2 in the cytoplasm. 13-methyl-tetra-decanoyl-ACPmalonyl-[acyl-carrier-protein] C-acyltransferase (decarboxylating) (EC 2.3.1.41), encoded by C122C_RS04715 and (C122C_RS04690 or C122C_RS02800).
- 15-methyl-3-oxo-hexa-decanoyl-ACP + H+ + NADPH <=> 15-methyl-3-hydroxy-hexa-decanoyl-ACP + NADP+ in the cytoplasm. 15-methyl-3-oxo-hexa-decanoyl-ACPNADP+ oxidoreductase (EC 1.1.1.100), encoded by C122C_RS04710 or C122C_RS09925 or C122C_RS09835 or C122C_RS07485 or C122C_RS06300.
- 15-methyl-3-hydroxy-hexa-decanoyl-ACP => 15-methyl-trans-hexa-dec-2-enoyl-ACP + H2O in the cytoplasm. 15-methyl-3-hydroxy-hexa-decanoyl-ACP hydro-lyase (EC 4.2.1.59), no gene assigned.
- 15-methyl-trans-hexa-dec-2-enoyl-ACP + H+ + NADPH => 15-methyl-hexa-decanoyl-ACP + NADP+ in the cytoplasm. 15mtpalm2eACP[c][e]:nad[c]P+ oxidoreductase (A-specific) (EC 1.3.1.10), no gene assigned.
- 2-methylbutanoyl-ACP,2-methylbutyryl-ACP + H+ + Malonyl-[acyl-carrier protein] => 4-methyl-3-oxo-hexanoyl-ACP + acyl carrier protein + CO2 in the cytoplasm. 4-methyl-3-oxo-hexanoyl-ACPmalonyl-[acyl-carrier-protein] C-acyltransferase (decarboxylating) (EC 2.3.1.41), encoded by (C122C_RS02800 or C122C_RS04690) and C122C_RS04715.
- 4-methyl-3-oxo-hexanoyl-ACP + H+ + NADPH <=> 4-methyl-3-hydroxy-hexanoyl-ACP + NADP+ in the cytoplasm. 4-methyl-3-oxo-hexanoyl-ACPNADP+ oxidoreductase (EC 1.1.1.100), encoded by C122C_RS09925 or C122C_RS04710 or C122C_RS06300 or C122C_RS09835 or C122C_RS07485.
- 4-methyl-3-hydroxy-hexanoyl-ACP => 4-methyl-trans-hex-2-enoyl-ACP + H2O in the cytoplasm. 4-methyl-3-hydroxy-hexanoyl-ACP hydro-lyase (EC 4.2.1.59), no gene assigned.
- 4-methyl-trans-hex-2-enoyl-ACP + H+ + NADPH => 4-methyl-hexanoyl-ACP + NADP+ in the cytoplasm. 4mthex2eACP[c][e]:nad[c]P+ oxidoreductase (A-specific) (EC 1.3.1.10), no gene assigned.
- 4-methyl-hexanoyl-ACP + H+ + Malonyl-[acyl-carrier protein] => 6-methyl-3-oxo-octanoyl-ACP + acyl carrier protein + CO2 in the cytoplasm. 4-methyl-hexanoyl-ACPmalonyl-[acyl-carrier-protein] C-acyltransferase (decarboxylating) (EC 2.3.1.41), encoded by (C122C_RS04690 or C122C_RS02800) and C122C_RS04715.
- 6-methyl-3-oxo-octanoyl-ACP + H+ + NADPH <=> 6-methyl-3-hydroxy-octanoyl-ACP + NADP+ in the cytoplasm. 6-methyl-3-oxo-octanoyl-ACPNADP+ oxidoreductase (EC 1.1.1.100), encoded by C122C_RS09925 or C122C_RS04710 or C122C_RS06300 or C122C_RS07485 or C122C_RS09835.
- 6-methyl-3-hydroxy-octanoyl-ACP => 6-methyl-trans-oct-2-enoyl-ACP + H2O in the cytoplasm. 6-methyl-3-hydroxy-octanoyl-ACP hydro-lyase (EC 4.2.1.59), no gene assigned.
- 6-methyl-trans-oct-2-enoyl-ACP + H+ + NADH => 6-methyl-octanoyl-ACP + NAD+ in the cytoplasm. 6-methyl-trans-oct-2-enoyl-ACPNAD+ oxidoreductase (A-specific) (EC 1.3.1.9), no gene assigned.
- 6-methyl-octanoyl-ACP + H+ + Malonyl-[acyl-carrier protein] => 8-methyl-3-oxo-decanoyl-ACP + acyl carrier protein + CO2 in the cytoplasm. 6-methyl-octanoyl-ACPmalonyl-[acyl-carrier-protein] C-acyltransferase (decarboxylating) (EC 2.3.1.41), encoded by C122C_RS04715 and (C122C_RS02800 or C122C_RS04690).
- 8-methyl-3-oxo-decanoyl-ACP + H+ + NADPH <=> 8-methyl-3-hydroxy-decanoyl-ACP + NADP+ in the cytoplasm. 8-methyl-3-oxo-decanoyl-ACPNADP+ oxidoreductase (EC 1.1.1.100), encoded by C122C_RS06300 or C122C_RS09835 or C122C_RS07485 or C122C_RS04710 or C122C_RS09925.
- 8-methyl-3-hydroxy-decanoyl-ACP => 8-methyl-trans-dec-2-enoyl-ACP + H2O in the cytoplasm. 8-methyl-3-hydroxy-decanoyl-ACP hydro-lyase (EC 4.2.1.59), no gene assigned.
- 8-methyl-trans-dec-2-enoyl-ACP + H+ + NADH => 8-methyl-decanoyl-ACP + NAD+ in the cytoplasm. 8-methyl-trans-dec-2-enoyl-ACPNAD+ oxidoreductase (A-specific) (EC 1.3.1.9), no gene assigned.
- 8-methyl-decanoyl-ACP + H+ + Malonyl-[acyl-carrier protein] => 10-methyl-3-oxo-dodecanoyl-ACP + acyl carrier protein + CO2 in the cytoplasm. 8-methyl-decanoyl-ACPmalonyl-[acyl-carrier-protein] C-acyltransferase (decarboxylating) (EC 2.3.1.41), encoded by (C122C_RS04690 or C122C_RS02800) and C122C_RS04715.
- 10-methyl-3-oxo-dodecanoyl-ACP + H+ + NADPH <=> 10-methyl-3-hydroxy-dodecanoyl-ACP + NADP+ in the cytoplasm. 10-methyl-3-oxo-dodecanoyl-ACPNADP+ oxidoreductase (EC 1.1.1.100), encoded by C122C_RS04710 or C122C_RS09925 or C122C_RS06300 or C122C_RS07485 or C122C_RS09835.
- 10-methyl-3-hydroxy-dodecanoyl-ACP => 10-methyl-trans-dodec-2-enoyl-ACP + H2O in the cytoplasm. 10-methyl-3-hydroxy-dodecanoyl-ACP hydro-lyase (EC 4.2.1.59), no gene assigned.
- 10-methyl-trans-dodec-2-enoyl-ACP + H+ + NADPH => 10-methyl-dodecanoyl-ACP + NADP+ in the cytoplasm. 10mtddec2eACP[c][e]:nad[c]P+ oxidoreductase (A-specific) (EC 1.3.1.10), no gene assigned.
- 10-methyl-dodecanoyl-ACP + H+ + Malonyl-[acyl-carrier protein] => 12-methyl-3-oxo-tetra-decanoyl-ACP + acyl carrier protein + CO2 in the cytoplasm. 10-methyl-dodecanoyl-ACPmalonyl-[acyl-carrier-protein] C-acyltransferase (decarboxylating) (EC 2.3.1.41), encoded by (C122C_RS04690 or C122C_RS02800) and C122C_RS04715.
- 12-methyl-3-oxo-tetra-decanoyl-ACP + H+ + NADPH <=> 12-methyl-3-hydroxy-tetra-decanoyl-ACP + NADP+ in the cytoplasm. 12-methyl-3-oxo-tetra-decanoyl-ACPNADP+ oxidoreductase (EC 1.1.1.100), encoded by C122C_RS04710 or C122C_RS09925 or C122C_RS06300 or C122C_RS09835 or C122C_RS07485.
- 12-methyl-3-hydroxy-tetra-decanoyl-ACP => 12-methyl-trans-tetra-dec-2-enoyl-ACP + H2O in the cytoplasm. 12-methyl-3-hydroxy-tetra-decanoyl-ACP hydro-lyase (EC 4.2.1.59), no gene assigned.
- 12-methyl-trans-tetra-dec-2-enoyl-ACP + H+ + NADH => 12-methyl-tetra-decanoyl-ACP + NAD+ in the cytoplasm. 12-methyl-trans-tetra-dec-2-enoyl-ACPNAD+ oxidoreductase (A-specific) (EC 1.3.1.9), no gene assigned.
- 12-methyl-tetra-decanoyl-ACP + H+ + Malonyl-[acyl-carrier protein] => 14-methyl-3-oxo-hexa-decanoyl-ACP + acyl carrier protein + CO2 in the cytoplasm. 12-methyl-tetra-decanoyl-ACPmalonyl-[acyl-carrier-protein] C-acyltransferase (decarboxylating) (EC 2.3.1.41), encoded by (C122C_RS02800 or C122C_RS04690) and C122C_RS04715.
- 14-methyl-3-oxo-hexa-decanoyl-ACP + H+ + NADPH <=> 14-methyl-3-hydroxy-hexa-decanoyl-ACP + NADP+ in the cytoplasm. 14-methyl-3-oxo-hexa-decanoyl-ACPNADP+ oxidoreductase (EC 1.1.1.100), encoded by C122C_RS09925 or C122C_RS04710 or C122C_RS09835 or C122C_RS07485 or C122C_RS06300.
- 14-methyl-3-hydroxy-hexa-decanoyl-ACP => 14-methyl-trans-hexa-dec-2-enoyl-ACP + H2O in the cytoplasm. 14-methyl-3-hydroxy-hexa-decanoyl-ACP hydro-lyase (EC 4.2.1.59), no gene assigned.
- 14-methyl-trans-hexa-dec-2-enoyl-ACP + H+ + NADPH => 14-methyl-hexa-decanoyl-ACP + NADP+ in the cytoplasm. 14mtpalm2eACP[c][e]:nad[c]P+ oxidoreductase (A-specific) (EC 1.3.1.10), no gene assigned.
- 4-methyl-pentanoyl-ACP + H+ + Malonyl-[acyl-carrier protein] => 6-methyl-3-oxo-heptanoyl-ACP + acyl carrier protein + CO2 in the cytoplasm. 4-methyl-pentanoyl-ACPmalonyl-[acyl-carrier-protein] C-acyltransferase (decarboxylating) (EC 2.3.1.41), encoded by (C122C_RS04690 or C122C_RS02800) and C122C_RS04715.
- 6-methyl-3-oxo-heptanoyl-ACP + H+ + NADPH <=> 6-methyl-3-hydroxy-heptanoyl-ACP + NADP+ in the cytoplasm. 6-methyl-3-oxo-heptanoyl-ACPNADP+ oxidoreductase (EC 1.1.1.100), encoded by C122C_RS09925 or C122C_RS04710 or C122C_RS06300 or C122C_RS07485 or C122C_RS09835.
- Butyryl-ACP (n-C4:0ACP) + H+ + Malonyl-[acyl-carrier protein] => 3-Oxohexanoyl-[acyl-carrier protein] + acyl carrier protein + CO2 in the cytoplasm. 3-oxoacyl-[acyl-carrier-protein] synthase (n-C6:0) (EC 2.3.1.41), encoded by C122C_RS04715 and (C122C_RS02800 or C122C_RS04690).
- 3-Oxohexanoyl-[acyl-carrier protein] + H+ + NADPH <=> (R)-3-Hydroxyhexanoyl-[acyl-carrier protein] + NADP+ in the cytoplasm. 3-oxoacyl-[acyl-carrier-protein] reductase (n-C6:0) (EC 1.1.1.100), encoded by C122C_RS04710 or C122C_RS09925 or C122C_RS09835 or C122C_RS07485 or C122C_RS06300.
- 6-methyl-heptanoyl-ACP + H+ + Malonyl-[acyl-carrier protein] => 8-methyl-3-oxo-nonanoyl-ACP + acyl carrier protein + CO2 in the cytoplasm. 6-methyl-heptanoyl-ACPmalonyl-[acyl-carrier-protein] C-acyltransferase (decarboxylating) (EC 2.3.1.41), encoded by C122C_RS04715 and (C122C_RS04690 or C122C_RS02800).
- 8-methyl-3-oxo-nonanoyl-ACP + H+ + NADPH <=> 8-methyl-3-hydroxy-nonanoyl-ACP + NADP+ in the cytoplasm. 8-methyl-3-oxo-nonanoyl-ACPNADP+ oxidoreductase (EC 1.1.1.100), encoded by C122C_RS06300 or C122C_RS09835 or C122C_RS07485 or C122C_RS09925 or C122C_RS04710.
- H+ + Hexanoyl-ACP (n-C6:0ACP) + Malonyl-[acyl-carrier protein] => 3-Oxooctanoyl-[acyl-carrier protein] + acyl carrier protein + CO2 in the cytoplasm. 3-oxoacyl-[acyl-carrier-protein] synthase (n-C8:0) (EC 2.3.1.41), encoded by (C122C_RS02800 or C122C_RS04690) and C122C_RS04715.
- 3-Oxooctanoyl-[acyl-carrier protein] + H+ + NADPH <=> (R)-3-Hydroxyoctanoyl-[acyl-carrier protein] + NADP+ in the cytoplasm. 3-oxoacyl-[acyl-carrier-protein] reductase (n-C8:0) (EC 1.1.1.100), encoded by C122C_RS04710 or C122C_RS09925 or C122C_RS06300 or C122C_RS09835 or C122C_RS07485.
- 8-methyl-nonanoyl-ACP + H+ + Malonyl-[acyl-carrier protein] => 10-methyl-3-oxo-undecanoyl-ACP + acyl carrier protein + CO2 in the cytoplasm. 8-methyl-nonanoyl-ACPmalonyl-[acyl-carrier-protein] C-acyltransferase (decarboxylating) (EC 2.3.1.41), encoded by C122C_RS04715 and (C122C_RS04690 or C122C_RS02800).
- 10-methyl-3-oxo-undecanoyl-ACP + H+ + NADPH <=> 10-methyl-3-hydroxy-undecanoyl-ACP + NADP+ in the cytoplasm. 10-methyl-3-oxo-undecanoyl-ACPNADP+ oxidoreductase (EC 1.1.1.100), encoded by C122C_RS09925 or C122C_RS04710 or C122C_RS06300 or C122C_RS09835 or C122C_RS07485.
- Acetyl-ACP + H+ + Malonyl-[acyl-carrier protein] => acyl carrier protein + Acetoacetyl-ACP + CO2 in the cytoplasm. beta-ketoacyl-ACP synthase (EC 2.3.1.41), encoded by (C122C_RS02800 or C122C_RS04690) and C122C_RS04715.
- Acetoacetyl-ACP + H+ + NADPH <=> (3R)-3-Hydroxyacyl-[acyl-carrier protein] + NADP+ in the cytoplasm. 3-oxoacyl-[acyl-carrier-protein] reductase (n-C4:0) (EC 1.1.1.100), encoded by C122C_RS07485 or C122C_RS09835 or C122C_RS06300 or C122C_RS04710 or C122C_RS09925.
- Acetoacetyl-ACP + 23 H+ + 7 Malonyl-[acyl-carrier protein] + 16 NADPH => 7 acyl carrier protein + 7 CO2 + 8 H2O + 16 NADP+ + Octadecanoyl-ACP (n-C18:0ACP) in the cytoplasm. Fatty acid biosynthesis (n-C18:0), no gene assigned.